Tetrahydrobiopterin metabolism in Morganella morganii subsp. morganii KT
Subsystem of AGORA 1.03 Morganella morganii subsp. morganii KT, a genome-scale metabolic model of Morganella morganii subsp. morganii KT. It holds 3 reactions and 3 genes.

reaction | equation | compartment | EC | gene rule | PMID
DHPR: 6, 7-Dihydropteridine Reductase | 6,7-dihydrobiopterin + H+ + NADH -> NAD+ + 5,6,7,8-tetrahydrobiopterin | cytosol | 1.5.1.34 | g.24411.CDS.3305 or g.24411.CDS.1120 | -
GTPCI: GTP Cyclohydrolase I | GTP + H2O -> 7,8-dihydroneopterin 3-triphosphate(4-) + Formate + H+ | cytosol | 3.5.4.16 | 1124991.3.peg.857 | -
r0398: NADPH:6, 7-Dihydropteridine Oxidoreductase Ec:1.5.1.34 | 6,7-dihydrobiopterin + H+ + NADPH -> NADP+ + 5,6,7,8-tetrahydrobiopterin | cytosol | - | g.24411.CDS.1120 or g.24411.CDS.3305 | -